One subsystem of complete metabolite info (LewisLabUCSD/celegans_reconciliation), a genome-scale metabolic model of an organism or community that the file does not name: 6 reactions and 3 genes.

- phosphate [cytosol] + adenosine [mitochondrion] <-> Alpha-D-ribose-1-phosphate [cytosol] + adenine [nucleus]. Purine-nucleoside phosphorylase (Adenosine) (EC 2.4.2.1), encoded by K02D7.1. proteins: K02D7.1
- phosphate [cytosol] + guanosine [cytosol] <-> Alpha-D-ribose-1-phosphate [cytosol] + guanine [nucleus]. guanosine phosphorylase (EC 2.4.2.1), encoded by K02D7.1. proteins: K02D7.1
- phosphate [cytosol] + adenosine [cytosol] <-> Alpha-D-ribose-1-phosphate [extracellular space] + adenine [cytosol]. Purine-nucleoside phosphorylase (Adenosine) (EC 2.4.2.1), encoded by K02D7.1. proteins: K02D7.1
- 5-phosphoribosyl 1-pyrophosphate [cytosol] + adenine [cytosol] -> diphosphate [cytosol] + AMP [nucleus]. Adenine phosphoribosyltransferase (EC 2.4.2.7), encoded by T19B4.3. proteins: T19B4.3
- phosphate [cytosol] + guanosine [cytosol] <-> Alpha-D-ribose-1-phosphate [extracellular space] + guanine [cytosol]. guanosine phosphorylase (EC 2.4.2.1), encoded by K02D7.1. proteins: K02D7.1
- 5-phosphoribosyl 1-pyrophosphate + guanine <-> diphosphate + GMP in the cytosol. Guanine phosphoribosyltransferase (EC 2.4.2.8), encoded by Y105E8B.5. proteins: Y105E8B.5

Subsystem: purine and pyrimidine metabolism, purine metabolism